Cardiolipin Biosynthesis CL(18:2(9Z,12Z)/16:0/16:0/20:3(11Z,14Z,17Z)) (SMP0656651)

Organism: Rattus norvegicus
Category: Metabolite Pathway / Metabolic
Propagated by homology from SMP0216845

Description:
Cardiolipin (CL) is an important component of the inner mitochondrial membrane where it constitutes about 20% of the total lipid composition. It is essential for the optimal function of numerous enzymes that are involved in mitochondrial energy metabolism (Wikipedia). Cardiolipin biosynthesis occurs mainly in the mitochondria, but there also exists an alternative synthesis route for CDP-diacylglycerol that takes place in the endoplasmic reticulum. This second route may supplement this pathway. All membrane-localized enzymes are coloured dark green in the image. First, dihydroxyacetone phosphate (or glycerone phosphate) from glycolysis is used by the cytosolic enzyme glycerol-3-phosphate dehydrogenase [NAD(+)] to synthesize sn-glycerol 3-phosphate. Second, the mitochondrial outer membrane enzyme glycerol-3-phosphate acyltransferase esterifies an acyl-group to the sn-1 position of sn-glycerol 3-phosphate to form 1-acyl-sn-glycerol 3-phosphate (lysophosphatidic acid or LPA). Third, the enzyme 1-acyl-sn-glycerol-3-phosphate acyltransferase converts LPA into phosphatidic acid (PA or 1,2-diacyl-sn-glycerol 3-phosphate) by esterifying an acyl-group to the sn-2 position of the glycerol backbone. PA is then transferred to the inner mitochondrial membrane to continue cardiolipin synthesis. Fourth, magnesium-dependent phosphatidate cytidylyltransferase catalyzes the conversion of PA into CDP-diacylglycerol. Fifth, CDP-diacylglycerol--glycerol-3-phosphate 3-phosphatidyltransferase synthesizes phosphatidylglycerophosphate (PGP). Sixth, phosphatidylglycerophosphatase and protein-tyrosine phosphatase dephosphorylates PGP to form phosphatidylglycerol (PG). Last, cardiolipin synthase catalyzes the synthesis of cardiolipin by transferring a phosphatidyl group from a second CDP-diacylglycerol to PG. It requires a divalent metal cation cofactor.

References:
PMID 15057822, PMID 22673903, PMID 15489334, PMID 15632090